blankName (saracardoso/Metabolic_Models): Porphyrin metabolism
Organism: Homo sapiens
18 reactions and 18 genes.

1. MAR04657, EC 2.3.1.37
   2-amino-3-oxoadipate + H+ => 5-aminolevulinate + CO2  (mitochondria)
   Genes: ALAS1 or ALAS2 or CPNE7
   Evidence: PMID 7592562 Closed in the default model.

2. MAR04744, EC 4.2.1.24
   2 5-aminolevulinate => H+ + 2 H2O + porphobilinogen  (cytosol)
   Genes: ALAD
   Evidence: PMID 15144063, 2394940 Closed in the default model.

3. MAR04746, EC 2.5.1.61
   H2O + 4 porphobilinogen => 4 H+ + hydroxymethylbilane + 4 NH3  (cytosol)
   Genes: HMBS
   Evidence: PMID 1418238

4. MAR04748, EC 4.2.1.75
   hydroxymethylbilane => H2O + uroporphyrinogen III  (cytosol)
   Genes: UROS
   Evidence: PMID 3138984, 6466301, 7092213

5. MAR04750, EC 4.1.1.37
   4 H+ + uroporphyrinogen III => 4 CO2 + coproporphyrinogen III  (cytosol)
   Genes: UROD

6. MAR04752, EC 1.3.3.3
   coproporphyrinogen III + 2 H+ + O2 => 2 CO2 + 2 H2O + protoporphyrinogen IX  (cytosol)
   Genes: CPOX
   Evidence: PMID 11248690, 16176984, 16239244

7. MAR04757, EC 1.3.3.4
   3 O2 + protoporphyrinogen IX => 3 H2O2 + protoporphyrin  (cytosol)
   Genes: PPOX

8. MAR04770
   coproporphyrin III + 6 H+ <=> coproporphyrinogen III  (cytosol)
   Evidence: PMID 11281297

9. MAR04769
   6 H+ + uroporphyrin I <=> uroporphyrinogen III  (cytosol)
   Evidence: PMID 11281297

10. MAR04771
   H2O + uroporphyrinogen I <=> hydroxymethylbilane  (cytosol)

11. MAR04755, EC 1.3.3.4
   3 O2 + protoporphyrinogen IX => 3 H2O2 + protoporphyrin  (mitochondria)
   Genes: PPOX
   Evidence: PMID 14535846, 16621625, 9578577

12. MAR04758, EC 4.99.1.1
   Fe2+ [mitochondria] + protoporphyrin [mitochondria] => 2 H+ [cytosol] + heme [mitochondria]
   Genes: FECH
   Evidence: PMID 11175906, 11215517, 11853551, 11947230, 1624416, 182145, 2310748, 3196293, 3702737, 406931, 6425295, 7309736, 8818224, 9712849, 9808757 Closed in the default model.

13. MAR04764, EC 1.3.1.24
   biliverdin + H+ + NADH => bilirubin + NAD+  (cytosol)
   Genes: BLVRB or BLVRA

14. MAR04772, EC 4.1.1.37
   4 H+ + uroporphyrinogen I => 4 CO2 + coproporphyrinogen I  (cytosol)
   Genes: UROD
   Evidence: PMID 17360334

15. MAR04773
   coproporphyrin I + 6 H+ <=> coproporphyrinogen I  (cytosol)
   Evidence: PMID 11281297

16. MAR08634, EC 1.5.1.30, 1.3.1.24
   biliverdin + H+ + NADPH => bilirubin + NADP+  (cytosol)
   Genes: BLVRB or BLVRA

17. MAR03991, EC 1.16.3.1
   4 Fe2+ + 4 H+ + O2 => 4 Fe3+ + 2 H2O  (extracellular)
   Genes: CP or HPS3 or FXN or FTH1 or FTMT
   Evidence: PMID 16405854, 2154449, 9162052, 9722559

18. MAR06395, EC 1.-.-.-
   ascorbate + 2 Fe3+ => dehydroascorbic acid + 2 Fe2+ + 2 H+  (extracellular)
   Genes: CYBRD1

Genes: CP, HPS3, FXN, FTH1, FTMT, ALAS1, ALAS2, CPNE7, ALAD, HMBS, UROS, UROD, CPOX, PPOX, FECH, BLVRB, BLVRA, CYBRD1